One subsystem of 2702.97 (emmamglass/bacterialvaginosis_interactions), a genome-scale metabolic model of Gardnerella vaginalis: 6 reactions and 5 genes.
The model file names no subsystems; reactions are grouped by the subsystem or pathway that their identifiers have in BiGG, VMH, KEGG or MetaCyc, so a group may be only a fragment of its pathway.
The model names genes by KEGG entries, such as psyt:DSAG12_03462. These are probably homologs, not this organism's own genes.

1. 5-fluorouridine:phosphate alpha-D-ribosyltransferase, EC 2.4.2.3
   5-FU + Ribose 1-phosphate => 5-Fluorouridine + Phosphate  (cytosol)
   Genes: psyt:DSAG12_03462

2. 6-Methylthiopurine 5'-Monophosphate Ribonucleotide:Diphosphate Phospho-D-Ribosyltransferase, EC 2.4.2.8
   6-Methylmercaptopurine + PRPP <=> 6-Methylthioinosine-5'-monophosphate + PPi + H+  (cytosol)
   Genes: gvg:HMPREF0421_20441

3. 6-Thioinosine 5'-Monophosphate:Diphosphate Phospho-D-Ribosyltransferase, EC 2.4.2.8
   Mercaptopurine + PRPP <=> 6-Thioinosine 5'-monophosphate + PPi + H+  (cytosol)
   Genes: gvg:HMPREF0421_20441

4. 6-thioinosine 5'-monophosphate:NAD+ oxidoreductase, EC 1.1.1.205
   6-Thioinosine 5'-monophosphate + H2O + NAD <=> 6-Thioxanthine 5'-monophosphate + NADH + H+  (cytosol)
   Genes: gvg:HMPREF0421_20943 or gvg:HMPREF0421_20803

5. 6-Thioxanthine 5'-Monophosphate:L-Glutamine Amido-Ligase (Amp-Forming), EC 6.3.5.2
   H2O + ATP + L-Glutamine + 6-Thioxanthine 5'-monophosphate <=> 6-Thioguanosine monophosphate + PPi + AMP + L-Glutamate + 3 H+  (cytosol)
   Genes: gvg:HMPREF0421_20578

6. 6-Thioguanosine Monophosphate:Diphosphate Phospho-D-Ribosyltransferase, EC 2.4.2.8
   Thioguanine + PRPP <=> PPi + H+ + 6-Thioguanosine monophosphate  (cytosol)
   Genes: gvg:HMPREF0421_20441

Subsystem: Drug metabolism - other enzymes